Lysine degradation in an organism or community that the file does not name
Subsystem of BR_LR_Cellulose (itsamit/BovineGut), a genome-scale metabolic model of an organism or community that the file does not name. It holds 4 reactions and 2 genes.
The model file names no subsystems; reactions are grouped by the subsystem or pathway that their identifiers have in BiGG, VMH, KEGG or MetaCyc, so a group may be only a fragment of its pathway.

- 2-Oxo-6-aminocaproate -> delta1-Piperideine-2-carboxylate + H2O + H+ in the c0br. 6-Amino-2-oxohexanoate cyclation, encoded by unknown gene.
- Lysopine + H2O + NADP <-> NADPH + Pyruvate + L-Lysine + H+ in the c0br. N2 D 1 carboxylethyl L lysine NADP plus oxidoreductase L lysine forming (EC 1.5.1.16), encoded by fig|6666666.1104739.peg.21.
- 2-Oxo-6-aminocaproate -> delta1-Piperideine-2-carboxylate + H2O + H+ in the c0lr. 6-Amino-2-oxohexanoate cyclation, encoded by unknown gene.
- Lysopine + H2O + NADP <-> NADPH + Pyruvate + L-Lysine + H+ in the c0lr. N2 D 1 carboxylethyl L lysine NADP plus oxidoreductase L lysine forming (EC 1.5.1.16), encoded by fig|6666666.1104740.peg.482.

Genes: fig|6666666.1104739.peg.21, fig|6666666.1104740.peg.482